One subsystem of ecModel (SysBioChalmers/EnzymeConstrained_humanModels), a genome-scale metabolic model of Homo sapiens: 36 reactions and 14 genes.

- LacCer pool [cytosol] + UDP-N-acetylglucosamine [cytosol] + 0.00029869 prot_Q9BYG0 [extracellular] -> H+ [cytosol] + lc3Cer [cytosol] + UDP [cytosol]. (No1), encoded by B3GNT5.
- lc3Cer [cytosol] + UDP-galactose [cytosol] + 5.4616e-08 prot_Q9Y2C3 [extracellular] -> H+ [cytosol] + lc4Cer [cytosol] + UDP [cytosol]. (No1), encoded by B3GALT5.
- lc3Cer + UDP-galactose -> pmet_HMR_0875 in the cytosol. (arm), encoded by B4GALT1 or B4GALT2 or B4GALT4 or B4GALT3.
- 5.4616e-08 prot_P15291 [extracellular] + pmet_HMR_0875 [cytosol] -> H+ [cytosol] + paragloboside [cytosol] + UDP [cytosol]. (No1), encoded by B4GALT1.
- CMP-N-acetylneuraminate [cytosol] + paragloboside [cytosol] + 0.00047081 prot_Q9Y274 [extracellular] -> CMP [cytosol] + H+ [cytosol] + sialyl-3-paragloboside [cytosol]. (No1), encoded by ST3GAL6.
- GDP-L-fucose [cytosol] + sialyl-3-paragloboside [cytosol] + 0.039683 prot_P22083 [extracellular] -> GDP [cytosol] + H+ [cytosol] + IV3NeuAc,III3Fuc-nLc4Cer [cytosol]. (No1), encoded by FUT4.
- paragloboside + UDP-N-acetylglucosamine -> pmet_HMR_0889 in the cytosol. (arm), encoded by B3GNT2 or B4GAT1 or B3GNT4 or B3GNT3.
- 0.0015694 prot_Q9NY97 [extracellular] + pmet_HMR_0889 [cytosol] -> H+ [cytosol] + nLc5Cer [cytosol] + UDP [cytosol]. (No1), encoded by B3GNT2.
- nLc5Cer + UDP-galactose -> pmet_HMR_0890 in the cytosol. (arm), encoded by B4GALT1 or B4GALT2 or B4GALT4 or B4GALT3.
- 5.4616e-08 prot_P15291 [extracellular] + pmet_HMR_0890 [cytosol] -> H+ [cytosol] + nLc6Cer [cytosol] + UDP [cytosol]. (No1), encoded by B4GALT1.
- nLc6Cer + UDP-N-acetylglucosamine -> pmet_HMR_0891 in the cytosol. (arm), encoded by B3GNT2 or B4GAT1 or B3GNT4 or B3GNT3.
- 0.0015694 prot_Q9NY97 [extracellular] + pmet_HMR_0891 [cytosol] -> H+ [cytosol] + nLc7Cer [cytosol] + UDP [cytosol]. (No1), encoded by B3GNT2.
- nLc7Cer [cytosol] + UDP-galactose [cytosol] + 0.0015694 prot_Q9Y2A9 [extracellular] -> H+ [cytosol] + nLc8Cer [cytosol] + UDP [cytosol]. (No1), encoded by B3GNT3.
- GDP-L-fucose [cytosol] + nLc8Cer [cytosol] + 0.039683 prot_P22083 [extracellular] -> G00084 [cytosol] + GDP [cytosol]. (No1), encoded by FUT4.
- G00084 [cytosol] + GDP-L-fucose [cytosol] + 0.039683 prot_P22083 [extracellular] -> G00085 [cytosol] + GDP [cytosol]. (No1), encoded by FUT4.
- G00085 [cytosol] + GDP-L-fucose [cytosol] + 0.039683 prot_P22083 [extracellular] -> G00086 [cytosol] + GDP [cytosol]. (No1), encoded by FUT4.
- 0.00029869 prot_O43505 [extracellular] + pmet_HMR_0891 [cytosol] -> H+ [cytosol] + nLc7Cer [cytosol] + UDP [cytosol]. (No2), encoded by B4GAT1.
- 0.0015694 prot_Q9C0J1 [extracellular] + pmet_HMR_0891 [cytosol] -> H+ [cytosol] + nLc7Cer [cytosol] + UDP [cytosol]. (No3), encoded by B3GNT4.
- 0.0015694 prot_Q9Y2A9 [extracellular] + pmet_HMR_0891 [cytosol] -> H+ [cytosol] + nLc7Cer [cytosol] + UDP [cytosol]. (No4), encoded by B3GNT3.
- GDP-L-fucose [cytosol] + nLc6Cer [cytosol] + 0.039683 prot_Q10981 [extracellular] -> GDP [cytosol] + H+ [cytosol] + VI2Fuc-nLc6 [cytosol]. (No1), encoded by FUT2.
- GDP-L-fucose [cytosol] + VI2Fuc-nLc6 [cytosol] + 0.039683 prot_P22083 [extracellular] -> G00081 [cytosol] + GDP [cytosol]. (No1), encoded by FUT4.
- G00081 [cytosol] + GDP-L-fucose [cytosol] + 0.039683 prot_P22083 [extracellular] -> G00082 [cytosol] + GDP [cytosol]. (No1), encoded by FUT4.
- nLc6Cer [cytosol] + UDP-N-acetylglucosamine [cytosol] + 0.003781 prot_Q8N0V5 [extracellular] -> G00077 [cytosol] + H+ [cytosol] + UDP [cytosol]. (No1), encoded by GCNT2.
- CMP-N-acetylneuraminate [cytosol] + nLc6Cer [cytosol] + 0.00047081 prot_Q9Y274 [extracellular] -> CMP [cytosol] + H+ [cytosol] + VI3NeuAc-nLc6Cer [cytosol]. (No1), encoded by ST3GAL6.
- GDP-L-fucose [cytosol] + nLc6Cer [cytosol] + 0.039683 prot_P22083 [extracellular] -> GDP [cytosol] + H+ [cytosol] + III3Fuc-nLc6Cer [cytosol]. (No1), encoded by FUT4.
- 5.4616e-08 prot_O60909 [extracellular] + pmet_HMR_0890 [cytosol] -> H+ [cytosol] + nLc6Cer [cytosol] + UDP [cytosol]. (No2), encoded by B4GALT2.
- 7.716e-05 prot_O60513 [extracellular] + pmet_HMR_0890 [cytosol] -> H+ [cytosol] + nLc6Cer [cytosol] + UDP [cytosol]. (No3), encoded by B4GALT4.
- 5.4616e-08 prot_O60512 [extracellular] + pmet_HMR_0890 [cytosol] -> H+ [cytosol] + nLc6Cer [cytosol] + UDP [cytosol]. (No4), encoded by B4GALT3.
- pmet_HMR_0889 [cytosol] + 0.00029869 prot_O43505 [extracellular] -> H+ [cytosol] + nLc5Cer [cytosol] + UDP [cytosol]. (No2), encoded by B4GAT1.
- 0.0015694 prot_Q9C0J1 [extracellular] + pmet_HMR_0889 [cytosol] -> H+ [cytosol] + nLc5Cer [cytosol] + UDP [cytosol]. (No3), encoded by B3GNT4.
- 0.0015694 prot_Q9Y2A9 [extracellular] + pmet_HMR_0889 [cytosol] -> H+ [cytosol] + nLc5Cer [cytosol] + UDP [cytosol]. (No4), encoded by B3GNT3.
- 5.4616e-08 prot_O60909 [extracellular] + pmet_HMR_0875 [cytosol] -> H+ [cytosol] + paragloboside [cytosol] + UDP [cytosol]. (No2), encoded by B4GALT2.
- 7.716e-05 prot_O60513 [extracellular] + pmet_HMR_0875 [cytosol] -> H+ [cytosol] + paragloboside [cytosol] + UDP [cytosol]. (No3), encoded by B4GALT4.
- 5.4616e-08 prot_O60512 [extracellular] + pmet_HMR_0875 [cytosol] -> H+ [cytosol] + paragloboside [cytosol] + UDP [cytosol]. (No4), encoded by B4GALT3.
- sphingosine + UDP-galactose -> H+ + psychosine + UDP in the cytosol. UDP-Alpha-D-Galactose:Sphingosine 1-Beta-Galactosyltransferase (EC 2.4.1.23), no gene assigned.
- H+ + psychosine + UDP -> sphingosine + UDP-galactose in the cytosol. (reversible) (EC 2.4.1.23), no gene assigned.

Subsystem: Glycosphingolipid biosynthesis-lacto and neolacto series